A KEGG organism pathway
Organism: Peptoniphilus sp. ING2-D1G (Prokaryotes > Bacteria > other Bacillota > Peptoniphilus)
Projected from a reference pathway through KEGG orthologs, so not all of it need apply to this organism.

[Reaction sequence 1]
1) Pyruvate => (S)-2-Acetolactate. (S)-2-Acetolactate + CO2 <=> 2 Pyruvate (R00226, EC 2.2.1.6). Catalysed by acetolactate synthase I/II/III large subunit: ilvI (ING2D1G_1217); acetolactate synthase I/III small subunit: ilvH (ING2D1G_1216).
2) (S)-2-Acetolactate <=> 3-Hydroxy-3-methyl-2-oxobutanoic acid (R05071, EC 1.1.1.86). Catalysed by ketol-acid reductoisomerase: ilvC (ING2D1G_1215).
3) 3-Hydroxy-3-methyl-2-oxobutanoic acid => (R)-2,3-Dihydroxy-3-methylbutanoate. (R)-2,3-Dihydroxy-3-methylbutanoate + NADP+ <=> 3-Hydroxy-3-methyl-2-oxobutanoic acid + NADPH + H+ (R04440, EC 1.1.1.86). Catalysed by ketol-acid reductoisomerase: ilvC.
* Alternative to steps 2-3: (S)-2-Acetolactate => (R)-2,3-Dihydroxy-3-methylbutanoate. (R)-2,3-Dihydroxy-3-methylbutanoate + NADP+ <=> (S)-2-Acetolactate + NADPH + H+ (R04439, EC 1.1.1.86). Catalysed by ketol-acid reductoisomerase: ilvC.
4) (R)-2,3-Dihydroxy-3-methylbutanoate => 3-Methyl-2-oxobutanoic acid. (R)-2,3-Dihydroxy-3-methylbutanoate <=> 3-Methyl-2-oxobutanoic acid + H2O (R04441, EC 4.2.1.9). Catalysed by dihydroxy-acid dehydratase: ilvD1 (ING2D1G_1010), ilvD3 (ING2D1G_1214).
5) 3-Methyl-2-oxobutanoic acid <=> L-Valine. L-Valine + 2-Oxoglutarate <=> 3-Methyl-2-oxobutanoic acid + L-Glutamate (R01214, EC 2.6.1.42). Catalysed by branched-chain amino acid aminotransferase: ilvE (ING2D1G_1212).
6) New starting compound: 2-Oxobutanoate => (S)-2-Aceto-2-hydroxybutanoate. Pyruvate + 2-Oxobutanoate <=> (S)-2-Aceto-2-hydroxybutanoate + CO2 (R08648, EC 2.2.1.6). Catalysed by acetolactate synthase I/II/III large subunit: ilvI; acetolactate synthase I/III small subunit: ilvH.
7) (S)-2-Aceto-2-hydroxybutanoate <=> (R)-3-Hydroxy-3-methyl-2-oxopentanoate (R05069, EC 1.1.1.86). Catalysed by ketol-acid reductoisomerase: ilvC.
8) (R)-3-Hydroxy-3-methyl-2-oxopentanoate => (R)-2,3-Dihydroxy-3-methylpentanoate. (R)-2,3-Dihydroxy-3-methylpentanoate + NADP+ <=> (R)-3-Hydroxy-3-methyl-2-oxopentanoate + NADPH + H+ (R05068, EC 1.1.1.86). Catalysed by ketol-acid reductoisomerase: ilvC.
9) (R)-2,3-Dihydroxy-3-methylpentanoate => (S)-3-Methyl-2-oxopentanoic acid. (R)-2,3-Dihydroxy-3-methylpentanoate <=> (S)-3-Methyl-2-oxopentanoic acid + H2O (R05070, EC 4.2.1.9). Catalysed by dihydroxy-acid dehydratase: ilvD1, ilvD3.
10) (S)-3-Methyl-2-oxopentanoic acid <=> L-Isoleucine. L-Isoleucine + 2-Oxoglutarate <=> (S)-3-Methyl-2-oxopentanoic acid + L-Glutamate (R02199, EC 2.6.1.42). Catalysed by branched-chain amino acid aminotransferase: ilvE.

[Reaction sequence 2]
1) L-Aspartate => 4-Phospho-L-aspartate. ATP + L-Aspartate <=> ADP + 4-Phospho-L-aspartate (R00480, EC 2.7.2.4). Catalysed by aspartate kinase: ING2D1G_0358, lysC (ING2D1G_0500).
2) 4-Phospho-L-aspartate => L-Aspartate 4-semialdehyde. L-Aspartate 4-semialdehyde + Orthophosphate + NADP+ <=> 4-Phospho-L-aspartate + NADPH + H+ (R02291, EC 1.2.1.11). Catalysed by aspartate-semialdehyde dehydrogenase: asd (ING2D1G_0495).
3) L-Aspartate 4-semialdehyde => (2S,4S)-4-Hydroxy-2,3,4,5-tetrahydrodipicolinate. L-Aspartate 4-semialdehyde + Pyruvate <=> (2S,4S)-4-Hydroxy-2,3,4,5-tetrahydrodipicolinate + H2O (R10147, EC 4.3.3.7). Catalysed by 4-hydroxy-tetrahydrodipicolinate synthase: dapA (ING2D1G_0501).
4) (2S,4S)-4-Hydroxy-2,3,4,5-tetrahydrodipicolinate => 2,3,4,5-Tetrahydrodipicolinate. 2,3,4,5-Tetrahydrodipicolinate + NAD+ + H2O <=> (2S,4S)-4-Hydroxy-2,3,4,5-tetrahydrodipicolinate + NADH + H+ (R04198, EC 1.17.1.8). Catalysed by 4-hydroxy-tetrahydrodipicolinate reductase: dapB (ING2D1G_0502). Alternatively: 2,3,4,5-Tetrahydrodipicolinate + NADP+ + H2O <=> (2S,4S)-4-Hydroxy-2,3,4,5-tetrahydrodipicolinate + NADPH + H+ (R04199, EC 1.17.1.8). Catalysed by 4-hydroxy-tetrahydrodipicolinate reductase: dapB.
5) 2,3,4,5-Tetrahydrodipicolinate => L-2-Amino-6-oxoheptanedioate. L-2-Amino-6-oxoheptanedioate <=> 2,3,4,5-Tetrahydrodipicolinate + H2O (R04336). Non-enzymatic.
6) L-2-Amino-6-oxoheptanedioate => meso-2,6-Diaminoheptanedioate. meso-2,6-Diaminoheptanedioate + NADP+ + H2O <=> L-2-Amino-6-oxoheptanedioate + Ammonia + NADPH + H+ (R02755, EC 1.4.1.16). Catalysed by diaminopimelate dehydrogenase: ddh (ING2D1G_0503).
7) meso-2,6-Diaminoheptanedioate => L-Lysine. meso-2,6-Diaminoheptanedioate <=> L-Lysine + CO2 (R00451, EC 4.1.1.20). Catalysed by diaminopimelate decarboxylase: lysA (ING2D1G_1142).

[Reaction sequence 3]
1) Glycerone phosphate <=> D-Glyceraldehyde 3-phosphate. D-Glyceraldehyde 3-phosphate <=> Glycerone phosphate (R01015, EC 5.3.1.1). Catalysed by triosephosphate isomerase (TIM): tpiA (ING2D1G_1184).
2) D-Glyceraldehyde 3-phosphate <=> 3-Phospho-D-glyceroyl phosphate. D-Glyceraldehyde 3-phosphate + Orthophosphate + NAD+ <=> 3-Phospho-D-glyceroyl phosphate + NADH + H+ (R01061, EC 1.2.1.12). Catalysed by glyceraldehyde 3-phosphate dehydrogenase (phosphorylating): gapB (ING2D1G_1186).
3) 3-Phospho-D-glyceroyl phosphate <=> 3-Phospho-D-glycerate. ATP + 3-Phospho-D-glycerate <=> ADP + 3-Phospho-D-glyceroyl phosphate (R01512, EC 2.7.2.3). Catalysed by phosphoglycerate kinase: pgk (ING2D1G_1185).
4) 3-Phospho-D-glycerate <=> 2-Phospho-D-glycerate. 2-Phospho-D-glycerate <=> 3-Phospho-D-glycerate (R01518, EC 5.4.2.12). Catalysed by 2,3-bisphosphoglycerate-independent phosphoglycerate mutase: gpmI (ING2D1G_1183).
5) 2-Phospho-D-glycerate <=> Phosphoenolpyruvate. 2-Phospho-D-glycerate <=> Phosphoenolpyruvate + H2O (R00658, EC 4.2.1.11). Catalysed by enolase 1/2/3: eno (ING2D1G_1182).
6) Phosphoenolpyruvate => Pyruvate. ATP + Pyruvate <=> ADP + Phosphoenolpyruvate (R00200, EC 2.7.1.40). Catalysed by pyruvate kinase: pyk (ING2D1G_1580).

[Reaction sequence 4]
1) L-Aspartate => 4-Phospho-L-aspartate. Reaction R00480 (ING2D1G_0358, lysC), as in step 1 of reaction sequence 2.
2) 4-Phospho-L-aspartate => L-Aspartate 4-semialdehyde. Reaction R02291 (asd), as in step 2 of reaction sequence 2.
3) L-Aspartate 4-semialdehyde => L-Homoserine. L-Homoserine + NAD+ <=> L-Aspartate 4-semialdehyde + NADH + H+ (R01773, EC 1.1.1.3). Catalysed by homoserine dehydrogenase: ING2D1G_0496. Alternatively: L-Homoserine + NADP+ <=> L-Aspartate 4-semialdehyde + NADPH + H+ (R01775, EC 1.1.1.3). Catalysed by homoserine dehydrogenase: ING2D1G_0496.
4) L-Homoserine => O-Phospho-L-homoserine. ATP + L-Homoserine <=> ADP + O-Phospho-L-homoserine (R01771, EC 2.7.1.39). Catalysed by homoserine kinase: ING2D1G_0370.
5) O-Phospho-L-homoserine => L-Threonine. O-Phospho-L-homoserine + H2O <=> L-Threonine + Orthophosphate (R01466, EC 4.2.3.1). Catalysed by threonine synthase: ING2D1G_0369.

[Reaction sequence 5]
1) D-Fructose 6-phosphate + D-Glyceraldehyde 3-phosphate <=> D-Erythrose 4-phosphate + D-Xylulose 5-phosphate (R01067, EC 2.2.1.1). Catalysed by transketolase: tkt (ING2D1G_0333).
2) D-Erythrose 4-phosphate + D-Fructose 6-phosphate <=> Sedoheptulose 7-phosphate + D-Glyceraldehyde 3-phosphate. Sedoheptulose 7-phosphate + D-Glyceraldehyde 3-phosphate <=> D-Erythrose 4-phosphate + D-Fructose 6-phosphate (R08575, EC 2.2.1.2). Catalysed by transaldolase: tal (ING2D1G_0619).
3) Sedoheptulose 7-phosphate + D-Glyceraldehyde 3-phosphate <=> D-Ribose 5-phosphate + D-Xylulose 5-phosphate (R01641, EC 2.2.1.1). Catalysed by transketolase: tkt.
4) D-Xylulose 5-phosphate <=> D-Ribulose 5-phosphate. D-Ribulose 5-phosphate <=> D-Xylulose 5-phosphate (R01529, EC 5.1.3.1). Catalysed by ribulose-phosphate 3-epimerase: ING2D1G_0600.
5) D-Ribulose 5-phosphate <=> D-Ribose 5-phosphate. D-Ribose 5-phosphate <=> D-Ribulose 5-phosphate (R01056, EC 5.3.1.6). Catalysed by ribose 5-phosphate isomerase B: ING2D1G_0498.

[Reaction sequence 6]
1) L-Glutamate => L-Glutamyl 5-phosphate. ATP + L-Glutamate <=> ADP + L-Glutamyl 5-phosphate (R00239, EC 2.7.2.11). Catalysed by glutamate 5-kinase: proB (ING2D1G_0367).
2) L-Glutamyl 5-phosphate => L-Glutamate 5-semialdehyde. L-Glutamate 5-semialdehyde + Orthophosphate + NADP+ <=> L-Glutamyl 5-phosphate + NADPH + H+ (R03313, EC 1.2.1.41). Catalysed by glutamate-5-semialdehyde dehydrogenase: proA (ING2D1G_0368).
3) L-Glutamate 5-semialdehyde => (S)-1-Pyrroline-5-carboxylate. L-Glutamate 5-semialdehyde <=> (S)-1-Pyrroline-5-carboxylate + H2O (R03314). Non-enzymatic.
4) (S)-1-Pyrroline-5-carboxylate => L-Proline. L-Proline + NADP+ <=> (S)-1-Pyrroline-5-carboxylate + NADPH + H+ (R01251, EC 1.5.1.2). Catalysed by pyrroline-5-carboxylate reductase: ING2D1G_0021.

[Reaction sequence 7]
1) Carbamoyl phosphate + L-Ornithine => L-Citrulline. Carbamoyl phosphate + L-Ornithine <=> Orthophosphate + L-Citrulline (R01398, EC 2.1.3.3). Catalysed by ornithine carbamoyltransferase: arcB (ING2D1G_0946).
2) L-Citrulline + L-Aspartate => N-(L-Arginino)succinate. ATP + L-Citrulline + L-Aspartate <=> AMP + Diphosphate + N-(L-Arginino)succinate (R01954, EC 6.3.4.5). Catalysed by argininosuccinate synthase: argG (ING2D1G_0563).
3) N-(L-Arginino)succinate => L-Arginine + Fumarate. N-(L-Arginino)succinate <=> Fumarate + L-Arginine (R01086, EC 4.3.2.1). Catalysed by argininosuccinate lyase: argH (ING2D1G_0564).

[Reaction sequence 8 (genes listed for only part of it)]
1) L-Aspartate => 4-Phospho-L-aspartate. Reaction R00480 (ING2D1G_0358, lysC), as in step 1 of reaction sequence 2.
2) 4-Phospho-L-aspartate => L-Aspartate 4-semialdehyde. Reaction R02291 (asd), as in step 2 of reaction sequence 2.
3) L-Aspartate 4-semialdehyde => L-Homoserine. Reaction R01773 (ING2D1G_0496), as in step 3 of reaction sequence 4. Alternatively: Reaction R01775 (ING2D1G_0496), as in step 3 of reaction sequence 4.
4) L-Homoserine => O-Succinyl-L-homoserine. Succinyl-CoA + L-Homoserine <=> CoA + O-Succinyl-L-homoserine (R01777, EC 2.3.1.46). Catalysed by homoserine O-succinyltransferase/O-acetyltransferase: metA (ING2D1G_0311).
5) O-Succinyl-L-homoserine => L-Cystathionine. Reaction R03260. No gene is listed for this step.
6) From the product of step 3: L-Homoserine => O-Phospho-L-homoserine. Reaction R01771 (ING2D1G_0370), as in step 4 of reaction sequence 4.
7) O-Phospho-L-homoserine => L-Cystathionine. Reaction R13363. No gene is listed for this step.
8) L-Cystathionine => L-Homocysteine. L-Cystathionine + H2O <=> L-Homocysteine + Ammonia + Pyruvate (R01286, EC 4.4.1.13). Catalysed by cysteine-S-conjugate beta-lyase: ING2D1G_1577.
9) L-Homocysteine => L-Methionine. Reaction R00946 or R04405. No gene is listed for this step.

[Reaction sequence 9 (genes listed for only part of it)]
1) Phosphoenolpyruvate + D-Erythrose 4-phosphate => 2-Dehydro-3-deoxy-D-arabino-heptonate 7-phosphate. Phosphoenolpyruvate + D-Erythrose 4-phosphate + H2O <=> 2-Dehydro-3-deoxy-D-arabino-heptonate 7-phosphate + Orthophosphate (R01826, EC 2.5.1.54). Catalysed by 3-deoxy-7-phosphoheptulonate synthase: aroF (ING2D1G_1472).
2) 2-Dehydro-3-deoxy-D-arabino-heptonate 7-phosphate => 3-Dehydroquinate. 2-Dehydro-3-deoxy-D-arabino-heptonate 7-phosphate <=> 3-Dehydroquinate + Orthophosphate (R03083, EC 4.2.3.4). Catalysed by 3-dehydroquinate synthase: ING2D1G_1470.
3) 3-Dehydroquinate => 3-Dehydroshikimate. 3-Dehydroquinate <=> 3-Dehydroshikimate + H2O (R03084, EC 4.2.1.10). Catalysed by 3-dehydroquinate dehydratase II: ING2D1G_1465.
4) 3-Dehydroshikimate => Shikimate. Reaction R02413. No gene is listed for this step.
5) Shikimate => Shikimate 3-phosphate. Reaction R02412. No gene is listed for this step.
6) Shikimate 3-phosphate => 5-O-(1-Carboxyvinyl)-3-phosphoshikimate. Phosphoenolpyruvate + Shikimate 3-phosphate <=> Orthophosphate + 5-O-(1-Carboxyvinyl)-3-phosphoshikimate (R03460, EC 2.5.1.19). Catalysed by 3-phosphoshikimate 1-carboxyvinyltransferase: aroA (ING2D1G_1469).
7) 5-O-(1-Carboxyvinyl)-3-phosphoshikimate => Chorismate. 5-O-(1-Carboxyvinyl)-3-phosphoshikimate <=> Chorismate + Orthophosphate (R01714, EC 4.2.3.5). Catalysed by chorismate synthase: aroC (ING2D1G_1468).

[Reaction sequence 10]
1) Chorismate <=> Prephenate (R01715, EC 5.4.99.5). Catalysed by chorismate mutase / prephenate dehydratase: ING2D1G_1467.
2) Prephenate => 3-(4-Hydroxyphenyl)pyruvate. Prephenate + NAD+ <=> 3-(4-Hydroxyphenyl)pyruvate + CO2 + NADH + H+ (R01728, EC 1.3.1.12). Catalysed by prephenate dehydrogenase: ING2D1G_1471.
3) 3-(4-Hydroxyphenyl)pyruvate => L-Tyrosine. L-Tyrosine + 2-Oxoglutarate <=> 3-(4-Hydroxyphenyl)pyruvate + L-Glutamate (R00734, EC 2.6.1.1, 2.6.1.9). Catalysed by aspartate aminotransferase: ING2D1G_0033; histidinol-phosphate aminotransferase: hisC (ING2D1G_1263).

[Reaction sequence 11 (genes listed for only part of it)]
1) Pyruvate => (R)-2-Methylmalate. Reaction R07399. No gene is listed for this step.
2) (R)-2-Methylmalate => 2-Methylmaleate. (R)-2-Methylmalate <=> 2-Methylmaleate + H2O (R03896, EC 4.2.1.35). Catalysed by 3-isopropylmalate/(R)-2-methylmalate dehydratase large subunit: leuC (ING2D1G_1361); 3-isopropylmalate/(R)-2-methylmalate dehydratase small subunit: leuD (ING2D1G_1360).
3) 2-Methylmaleate => D-erythro-3-Methylmalate. 2-Methylmaleate + H2O <=> D-erythro-3-Methylmalate (R03898, EC 4.2.1.35). Catalysed by 3-isopropylmalate/(R)-2-methylmalate dehydratase large subunit: leuC; 3-isopropylmalate/(R)-2-methylmalate dehydratase small subunit: leuD.
4) D-erythro-3-Methylmalate => 2-Oxobutanoate. 2-Oxobutanoate + CO2 + NADH + H+ <=> D-erythro-3-Methylmalate + NAD+ (R00994, EC 1.1.1.85). Catalysed by 3-isopropylmalate dehydrogenase: leuB (ING2D1G_1359).

[Reaction sequence 12 (genes listed for only part of it)]
1) 3-Phospho-D-glycerate <=> 3-Phosphonooxypyruvate. 3-Phospho-D-glycerate + NAD+ <=> 3-Phosphonooxypyruvate + NADH + H+ (R01513, EC 1.1.1.95). Catalysed by D-3-phosphoglycerate dehydrogenase / 2-oxoglutarate reductase: serA1 (ING2D1G_0036), serA3 (ING2D1G_0180), ING2D1G_0487, ING2D1G_1581.
2) 3-Phosphonooxypyruvate <=> O-Phospho-L-serine. O-Phospho-L-serine + 2-Oxoglutarate <=> 3-Phosphonooxypyruvate + L-Glutamate (R04173, EC 2.6.1.52). Catalysed by phosphoserine aminotransferase: serC (ING2D1G_0181).
3) O-Phospho-L-serine => L-Serine. Reaction R00582. No gene is listed for this step.

[Further reactions]
* N-Succinyl-LL-2,6-diaminoheptanedioate => LL-2,6-Diaminoheptanedioate. N-Succinyl-LL-2,6-diaminoheptanedioate + H2O <=> Succinate + LL-2,6-Diaminoheptanedioate (R02734, EC 3.5.1.18). Catalysed by succinyl-diaminopimelate desuccinylase: ING2D1G_1603.
* L-Threonine => 2-Oxobutanoate. L-Threonine <=> 2-Oxobutanoate + Ammonia (R00996, EC 4.3.1.19). Catalysed by threonine dehydratase: ING2D1G_0842, ilvA (ING2D1G_1213).
* L-Methionine => S-Adenosyl-L-methionine. Orthophosphate + Diphosphate + S-Adenosyl-L-methionine <=> ATP + L-Methionine + H2O (R00177, EC 2.5.1.6). Catalysed by S-adenosylmethionine synthetase: metK (ING2D1G_1390).
* D-Fructose 6-phosphate <=> D-Fructose 1,6-bisphosphate. ATP + D-Fructose 6-phosphate <=> ADP + D-Fructose 1,6-bisphosphate (R00756, EC 2.7.1.11). Catalysed by 6-phosphofructokinase 1: pfkA (ING2D1G_0559).
* D-Fructose 1,6-bisphosphate <=> D-Glyceraldehyde 3-phosphate. D-Fructose 1,6-bisphosphate <=> Glycerone phosphate + D-Glyceraldehyde 3-phosphate (R01068, EC 4.1.2.13). Catalysed by fructose-bisphosphate aldolase, class I: fda (ING2D1G_1307).
* Prephenate => Phenylpyruvate. Prephenate <=> Phenylpyruvate + H2O + CO2 (R01373, EC 4.2.1.51). Catalysed by chorismate mutase / prephenate dehydratase: ING2D1G_1467.
* Phenylpyruvate => L-Phenylalanine. L-Phenylalanine + 2-Oxoglutarate <=> Phenylpyruvate + L-Glutamate (R00694, EC 2.6.1.1, 2.6.1.9). Catalysed by aspartate aminotransferase: ING2D1G_0033; histidinol-phosphate aminotransferase: hisC.
* L-Arogenate => L-Phenylalanine. L-Arogenate <=> L-Phenylalanine + H2O + CO2 (R00691, EC 4.2.1.51). Catalysed by chorismate mutase / prephenate dehydratase: ING2D1G_1467.
* O-Acetyl-L-serine + Hydrogen sulfide => L-Cysteine. O-Acetyl-L-serine + Hydrogen sulfide <=> L-Cysteine + Acetate (R00897, EC 2.5.1.47). Catalysed by cysteine synthase: ING2D1G_1126.
* D-Ribose 5-phosphate => 5-Phospho-alpha-D-ribose 1-diphosphate. ATP + D-Ribose 5-phosphate <=> AMP + 5-Phospho-alpha-D-ribose 1-diphosphate (R01049, EC 2.7.6.1). Catalysed by ribose-phosphate pyrophosphokinase: prs (ING2D1G_1079).
* 3-(Imidazol-4-yl)-2-oxopropyl phosphate => L-Histidinol phosphate. L-Histidinol phosphate + 2-Oxoglutarate <=> 3-(Imidazol-4-yl)-2-oxopropyl phosphate + L-Glutamate (R03243, EC 2.6.1.9). Catalysed by histidinol-phosphate aminotransferase: hisC.
* Pyruvate => Oxaloacetate. ATP + Pyruvate + HCO3- <=> ADP + Orthophosphate + Oxaloacetate (R00344, EC 6.4.1.1). Catalysed by pyruvate carboxylase: pyc (ING2D1G_1240).
* 3-Methyl-2-oxobutanoic acid => alpha-Isopropylmalate. alpha-Isopropylmalate + CoA <=> Acetyl-CoA + 3-Methyl-2-oxobutanoic acid + H2O (R01213, EC 2.3.3.13). Catalysed by 2-isopropylmalate synthase: leuA (ING2D1G_1362).
* alpha-Isopropylmalate => (2R,3S)-3-Isopropylmalate. (2R,3S)-3-Isopropylmalate <=> alpha-Isopropylmalate (R10170, EC 4.2.1.33). Catalysed by 3-isopropylmalate/(R)-2-methylmalate dehydratase large subunit: leuC; 3-isopropylmalate/(R)-2-methylmalate dehydratase small subunit: leuD.
* (2R,3S)-3-Isopropylmalate => 4-Methyl-2-oxopentanoate. (2R,3S)-3-Isopropylmalate + NAD+ <=> 4-Methyl-2-oxopentanoate + CO2 + NADH + H+ (R10052, EC 1.1.1.85). Catalysed by 3-isopropylmalate dehydrogenase: leuB.
* L-Aspartate <=> Oxaloacetate. L-Aspartate + 2-Oxoglutarate <=> Oxaloacetate + L-Glutamate (R00355, EC 2.6.1.1). Catalysed by aspartate aminotransferase: ING2D1G_0033.
* L-Aspartate => L-Asparagine. ATP + L-Aspartate + Ammonia <=> AMP + Diphosphate + L-Asparagine (R00483, EC 6.3.1.1). Catalysed by aspartate--ammonia ligase: asnA (ING2D1G_0892).
* L-Glutamate => L-Glutamine. ATP + L-Glutamate + Ammonia <=> ADP + Orthophosphate + L-Glutamine (R00253, EC 6.3.1.2). Catalysed by glutamine synthetase: glnN (ING2D1G_0508).
* L-Glutamine => L-Glutamate. 2 L-Glutamate + NADP+ <=> L-Glutamine + 2-Oxoglutarate + NADPH + H+ (R00114, EC 1.4.1.13). Catalysed by glutamate synthase (NADPH) small chain: ING2D1G_0366.
* L-Threonine <=> Glycine. L-Threonine <=> Glycine + Acetaldehyde (R00751, EC 4.1.2.48). Catalysed by threonine aldolase: ING2D1G_1445.
* L-Serine => Pyruvate. L-Serine <=> Pyruvate + Ammonia (R00220, EC 4.3.1.17, 4.3.1.19). Catalysed by L-serine dehydratase: sdhA (ING2D1G_1458), sdhB (ING2D1G_1459); threonine dehydratase: ING2D1G_0842, ilvA.
* (S)-1-Pyrroline-5-carboxylate => L-Proline. L-Proline + NAD+ <=> (S)-1-Pyrroline-5-carboxylate + NADH + H+ (R01248, EC 1.5.1.2). Catalysed by pyrroline-5-carboxylate reductase: ING2D1G_0021.
* O-Phospho-L-serine => L-Cysteine. O-Phospho-L-serine + Hydrogen sulfide <=> L-Cysteine + Orthophosphate (R07274, EC 2.5.1.47). Catalysed by cysteine synthase: ING2D1G_1126.
* L-Leucine <=> 4-Methyl-2-oxopentanoate. L-Leucine + 2-Oxoglutarate <=> 4-Methyl-2-oxopentanoate + L-Glutamate (R01090, EC 2.6.1.42). Catalysed by branched-chain amino acid aminotransferase: ilvE.

The pathway described above: Biosynthesis of amino acids - Peptoniphilus sp. ING2-D1G
KEGG pathway ped01230
Class: Pathway map

[Modules complete in this genome]
* Lysine biosynthesis, DAP dehydrogenase pathway, aspartate => lysine (M00526)
* Valine/isoleucine biosynthesis, pyruvate => valine / 2-oxobutanoate => isoleucine (M00019)
* Glycolysis, core module involving three-carbon compounds (M00002)
* PRPP biosynthesis, ribose-5P => PRPP (M00005)
* Pentose phosphate pathway, non-oxidative phase, fructose-6P => ribose-5P (M00007)
* Proline biosynthesis, glutamate => proline (M00015)
* Threonine biosynthesis, aspartate => homoserine => threonine (M00018)
* Isoleucine biosynthesis, threonine => 2-oxobutanoate => isoleucine (M00570)
* Leucine biosynthesis, 2-oxoisovalerate => 2-oxoisocaproate (M00432)
* Arginine biosynthesis, ornithine => arginine (M00844)
